Phenylalanine and Tyrosine Branches from Chorismate in [Mannheimia] succiniciproducens MBEL55E
Subsystem of Mannheimia_succiniciproducens_MBEL55E_SEED_model (yw595/SEED), a genome-scale metabolic model of [Mannheimia] succiniciproducens MBEL55E. It holds 6 reactions and 5 genes.

1. L-Aspartate:2-oxoglutarate aminotransferase, EC 2.6.1.57
   Oxaloacetate + Pretyrosine ⇌ L-Aspartate + Prephenate  (cytosol)
   Genes: peg.1479

2. Prephenate:NADP+ oxidoreductase(decarboxylating), EC 1.3.1.13
   NADP + Prephenate → NADPH + CO2 + p-hydroxyphenylpyruvate  (cytosol)
   Genes: peg.1037

3. L-Tyrosine:2-oxoglutarate aminotransferase, EC 2.6.1.1, 2.6.1.9
   2-Oxoglutarate + L-Tyrosine ⇌ L-Glutamate + p-hydroxyphenylpyruvate  (cytosol)
   Genes: peg.1778

4. L-Phenylalanine:2-oxoglutarate aminotransferase, EC 2.6.1.1, 2.6.1.9
   2-Oxoglutarate + L-Phenylalanine ⇌ L-Glutamate + Phenylpyruvate  (cytosol)
   Genes: peg.1778

5. Prephenate hydro-lyase (decarboxylating), EC 4.2.1.91
   H+ + Prephenate → H2O + CO2 + Phenylpyruvate  (cytosol)
   Genes: (peg.1553) or (peg.844)

6. Prephenate:NAD+ oxidoreductase(decarboxylating), EC 1.3.1.43
   NAD + Prephenate → NADH + CO2 + p-hydroxyphenylpyruvate  (cytosol)
   Genes: peg.1037

Genes: peg.1479, peg.1778, peg.1037, peg.1553, peg.844